outputC (diCenzo-GC/Tn-Core): Glutathione metabolism
Organism: an organism or community that the file does not name
4 reactions and 4 genes.
The model file names no subsystems; reactions are grouped by the subsystem or pathway that their identifiers have in BiGG, VMH, KEGG or MetaCyc, so a group may be only a fragment of its pathway.

1. glutathione hydralase (periplasmic), EC 2.3.2.2, 3.4.19.13
   H2O + GSH <-> L-Glutamate + Cys-Gly  (cytosol)
   Genes: smb20585

2. L-Glutamate:L-cysteine gamma-ligase (ADP-forming), EC 6.3.2.2
   ATP + L-Cysteine + L-Glutamate -> H+ + ADP + Phosphate + gamma-Glutamylcysteine  (cytosol)
   Genes: smc00825

3. membrane alanyl aminopeptidase, EC 3.4.11.1, 3.4.11.2, 3.4.11.23
   H2O + Cys-Gly <-> Glycine + L-Cysteine  (cytosol)
   Genes: smc02370

4. glutathione:NADP+ oxidoreductase, EC 1.6.4.2, 1.8.1.7
   NADP + 2 GSH <-> H+ + NADPH + Oxidized glutathione  (cytosol)
   Genes: smc00154

Genes: smc02370, smc00825, smb20585, smc00154